Pathway: Terpenoid backbone biosynthesis - Flavobacterium psychrophilum JIP02/86
KEGG pathway fps00900
Organism: Flavobacterium psychrophilum JIP02/86 (Prokaryotes > Bacteria > Bacteroidota > Flavobacterium)
Genes are placed on KEGG's reference pathway by orthology. The organism may not use every step.
Class: Metabolism > Metabolism of terpenoids and polyketides

[C10-C20 isoprenoid biosynthesis, bacteria (module M00364, complete in this genome)]
1) Dimethylallyl diphosphate + Isopentenyl diphosphate => Geranyl diphosphate. Dimethylallyl diphosphate + Isopentenyl diphosphate <=> Diphosphate + Geranyl diphosphate (R01658, EC 2.5.1.1). Catalysed by geranylgeranyl diphosphate synthase, type II: FP2405.
2) Geranyl diphosphate + Isopentenyl diphosphate => trans,trans-Farnesyl diphosphate. Geranyl diphosphate + Isopentenyl diphosphate <=> Diphosphate + trans,trans-Farnesyl diphosphate (R02003, EC 2.5.1.10). Catalysed by geranylgeranyl diphosphate synthase, type II: FP2405.
3) trans,trans-Farnesyl diphosphate + Isopentenyl diphosphate => Geranylgeranyl diphosphate. trans,trans-Farnesyl diphosphate + Isopentenyl diphosphate <=> Diphosphate + Geranylgeranyl diphosphate (R02061, EC 2.5.1.29). Catalysed by geranylgeranyl diphosphate synthase, type II: FP2405.

[C5 isoprenoid biosynthesis, mevalonate pathway (module M00095, partly present)]
1) Acetyl-CoA <=> Acetoacetyl-CoA. 2 Acetyl-CoA <=> CoA + Acetoacetyl-CoA (R00238, EC 2.3.1.9). Catalysed by acetyl-CoA C-acetyltransferase: FP0770, FP1586.
2) Acetoacetyl-CoA + Acetyl-CoA => (S)-3-Hydroxy-3-methylglutaryl-CoA. Reaction R01978. No gene is listed for this step.
3) (S)-3-Hydroxy-3-methylglutaryl-CoA => (R)-Mevalonate. Reaction R02082. No gene is listed for this step.
4) (R)-Mevalonate => (R)-5-Phosphomevalonate. ATP + (R)-Mevalonate <=> ADP + (R)-5-Phosphomevalonate (R02245, EC 2.7.1.36). Catalysed by mevalonate kinase: mvaK (FP0313).
5) (R)-5-Phosphomevalonate => (R)-5-Diphosphomevalonate. Reaction R03245. No gene is listed for this step.
6) (R)-5-Diphosphomevalonate => Isopentenyl diphosphate. ATP + (R)-5-Diphosphomevalonate <=> ADP + Orthophosphate + Isopentenyl diphosphate + CO2 (R01121, EC 4.1.1.33). Catalysed by diphosphomevalonate decarboxylase: mvaD (FP0310).
7) Isopentenyl diphosphate <=> Dimethylallyl diphosphate (R01123, EC 5.3.3.2). Catalysed by isopentenyl-diphosphate Delta-isomerase: idi (FP1792).

[Further reactions]
  (S)-3-Hydroxy-3-methylglutaryl-CoA <=> (R)-Mevalonate. (R)-Mevalonate + CoA + 2 NAD+ <=> (S)-3-Hydroxy-3-methylglutaryl-CoA + 2 NADH + 2 H+ (R02081, EC 1.1.1.88). Catalysed by hydroxymethylglutaryl-CoA reductase: mvaA (FP2341).
  D-Glyceraldehyde 3-phosphate + Pyruvate <=> 1-Deoxy-D-xylulose 5-phosphate. Pyruvate + D-Glyceraldehyde 3-phosphate <=> 1-Deoxy-D-xylulose 5-phosphate + CO2 (R05636, EC 2.2.1.7). Catalysed by 1-deoxy-D-xylulose-5-phosphate synthase: dxs (FP0279).
  trans,trans-Farnesyl diphosphate => di-trans,poly-cis-Undecaprenyl diphosphate. trans,trans-Farnesyl diphosphate + 8 Isopentenyl diphosphate <=> di-trans,poly-cis-Undecaprenyl diphosphate + 8 Diphosphate (R06447, EC 2.5.1.31). Catalysed by undecaprenyl diphosphate synthase: uppS (FP2095).
  trans,trans-Farnesyl diphosphate => all-trans-Octaprenyl diphosphate. trans,trans-Farnesyl diphosphate + 5 Isopentenyl diphosphate <=> all-trans-Octaprenyl diphosphate + 5 Diphosphate (R09248, EC 2.5.1.90). Catalysed by octaprenyl-diphosphate synthase: FP2078.

[Modules complete in this genome]
  C10-C20 isoprenoid biosynthesis, bacteria (M00364)
